One subsystem of F. saccharivorans H1 (complicatedZ/CGP), a genome-scale metabolic model of an organism or community that the file does not name: 11 reactions and 8 genes.
The model file names no subsystems; reactions are grouped by the subsystem or pathway that their identifiers have in BiGG, VMH, KEGG or MetaCyc, so a group may be only a fragment of its pathway.

- ATP + D-Ribulose -> ADP + H+ + D-Ribulose5-phosphate in the cytosol. ATP:D-ribulose 5-phosphotransferase (EC 2.7.1.16, 2.7.1.47), encoded by NOIBFMEG_00526.
- D-Galacturonate <-> D-Tagaturonate in the cytosol. D-Galacturonate aldose-ketose-isomerase (EC 5.3.1.12), encoded by NOIBFMEG_00673.
- galacturonate <-> D-Tagaturonate in the cytosol. D-Galacturonate aldose-ketose-isomerase (EC 5.3.1.12), encoded by NOIBFMEG_00673.
- ATP + L-Ribulose -> ADP + H+ + L-ribulose-5-phosphate in the cytosol. ATP:L-ribulose 5-phosphotransferase (EC 2.7.1.16), encoded by NOIBFMEG_00526.
- L-ribulose-5-phosphate <-> D-Xylulose5-phosphate in the cytosol. L-ribulose-5-phosphate 4-epimerase (EC 5.1.3.4), encoded by NOIBFMEG_00525.
- ATP + L-Lyxulose -> ADP + H+ + L-Xylulose 1-phosphate in the cytosol. ATP:L-xylulose 1-phosphotransferase (EC 2.7.1.5), encoded by NOIBFMEG_00899.
- NAD + D-Mannonate <-> NADH + H+ + D-Fructuronate in the cytosol. D-Mannonate:NAD+ 5-oxidoreductase (EC 1.1.1.57), encoded by NOIBFMEG_00672.
- Glucuronate <-> D-Fructuronate in the cytosol. D-glucuronate aldose-ketose-isomerase (EC 5.3.1.12), encoded by NOIBFMEG_00673.
- NADP + L-Lyxitol <-> NADPH + H+ + L-Arabinose in the cytosol. L-Arabitol:NADP+ 1-oxidoreductase (EC 1.1.1.21), encoded by NOIBFMEG_00490.
- D-Mannonate -> H2O + 2-keto-3-deoxygluconate in the cytosol. D-mannonate hydro-lyase (EC 4.2.1.8), encoded by NOIBFMEG_00671.
- ATP + D-Lyxulose -> ADP + H+ + D-Xylulose5-phosphate in the cytosol. ATP:D-xylulose 5-phosphotransferase (EC 2.7.1.17), encoded by NOIBFMEG_02358.

Subsystem: Pentose and glucuronate interconversions